A KEGG organism pathway
Organism: Brucella abortus 63 75 (Prokaryotes > Bacteria > Alphaproteobacteria > Brucella)
The steps and any description are KEGG's general ones. This genome's genes are matched to them by orthology.

Interactions and regulation (reference wiring, genes placed by orthology)
  Key: -> activation, -| inhibition, => induced expression, =| repressed expression, --- binding, -+- dissociation, ..> indirect effect, -/- lost interaction, ... state change.
  DK49_633 [aspartyl protease family protein] -> DK49_2837 [podJ]
  DK49_2837 [podJ] --- DK49_404 [pleC]
  DK49_404 [pleC] -> pleD (phosphorylation)
  DK49_404 [pleC] -| divK (dephosphorylation)
  DK49_404 [pleC] --- DK49_366 [divJ]
  divK -| DK49_800 [cckA]
  DK49_800 [cckA] -> DK49_1322 [chpT] (phosphorylation)
  DK49_1322 [chpT] -> ctrA (phosphorylation)
  DK49_1322 [chpT] -| DK49_2155 [cpdR] (phosphorylation)
  ctrA => divK; DK49_1168 [ftsQ]; ftsZ; ftsA; ftsW; murG; DK49_285 [ccrM]; pleD; DK49_1427 [rcdA]
  ctrA =| DK49_2837 [podJ]
  DK49_366 [divJ] -> divK; pleD (phosphorylation)
  dnaA => DK49_112 [gcrA]; DK49_2837 [podJ]; dnaB
  DK49_112 [gcrA] => ctrA; DK49_2837 [podJ]; DK49_404 [pleC]
  DK49_112 [gcrA] =| dnaB
  lon -| DK49_285 [ccrM]
  the complex of DK49_874 [clpP] + clpX -| ctrA
  the complex of DK49_874 [clpP] + clpX -| DK49_2155 [cpdR]

Genes
  lon (DK49_872): ATP-dependent protease La [K01338; EC 3.4.21.53]
  DK49_874: clp protease family protein [K01358; EC 3.4.21.92]
  dnaA (DK49_1873): chromosomal replication initiator protein [K02313]
  dnaB (DK49_247): replicative DNA helicase [K02314; EC 5.6.2.3]
  pleD (DK49_2639): response regulator [K02488; EC 2.7.7.65]
  murG (DK49_1172): undecaprenyldiphospho-muramoylpentapeptide beta-N-acetylglucosaminyltransferase [K02563; EC 2.4.1.227]
  ftsZ (DK49_1166): cell division protein FtsZ [K03531]
  clpX (DK49_873): ATP-dependent Clp protease ATP-binding subunit ClpX [K03544]
  ftsW (DK49_1173): cell division protein FtsW [K03588; EC 2.4.99.28]
  DK49_1168: cell division protein FtsQ [K03589]
  ftsA (DK49_1167): cell division protein FtsA [K03590]
  DK49_633: aspartyl protease family protein [K06985]
  DK49_404: sensory box protein [K07716; EC 2.7.13.3]
  DK49_366: his Kinase A domain protein [K11357; EC 2.7.13.3]
  divK (DK49_2640): two-component system, cell cycle response regulator DivK [K11443]
  rseP (DK49_916): regulator of sigma E protease [K11749; EC 3.4.24.-]
  DK49_285: DNA methylase family protein [K13581; EC 2.1.1.72]
  DK49_2837: localization factor PodJL [K13582]
  DK49_112: GcrA cell cycle regulator [K13583]
  ctrA (DK49_1323): two-component system, cell cycle response regulator CtrA [K13584]
  DK49_800: sensory box protein [K13587; EC 2.7.13.3]
  DK49_1322: histidine phosphotransferase ChpT [K13588]
  DK49_2155: two-component system, cell cycle response regulator CpdR [K13589]
  DK49_1427: regulator of CtrA degradation [K13592]

This pathway is Cell cycle - Caulobacter - Brucella abortus 63 75.
KEGG pathway babt04112
Class: Cellular Processes > Cell growth and death
